One subsystem of Path2Models BMID000000140775, a genome-scale metabolic model of Clostridium difficile (strain CD196): 12 reactions and 28 genes.
The model assigns no subsystems; reactions are grouped by the KEGG pathway of their KEGG reaction, so a group may be only a fragment of its pathway. Arrows are two-way because the pipeline did not curate directions.

- ATP + 5-phosphoribosyl diphosphate <-> diphosphate(3-) + 1-(5-phospho-D-ribosyl)-ATP in the intracellular. 1-(5-phospho-D-ribosyl)-ATP:diphosphate phospho-alpha-D-ribosyl-transferase (EC 2.4.2.17), encoded by CD196_1419 or CD196_1420 or MetaCyc_GJED_1504_MONOMER or MetaCyc_GJED_1505_MONOMER.
- H(+) + diphosphate(3-) + 1-(5-phosphoribosyl)-5'-AMP <-> 1-(5-phospho-D-ribosyl)-ATP + H2O in the intracellular. Phosphoribosyl-ATP pyrophosphohydrolase (EC 3.6.1.31), encoded by CD196_1426 or MetaCyc_GJED_1511_MONOMER.
- 3-(imidazol-4-yl)-2-oxopropyl phosphate(2-) + L-glutamate <-> L-histidinol phosphate(1-) + 2-oxoglutarate in the intracellular. 5-Amino-2-oxopentanoate:2-oxoglutarate aminotransferase (EC 2.6.1.9), encoded by CD196_1421 or CD196_2064 or MetaCyc_GJED_1506_MONOMER or MetaCyc_GJED_2147_MONOMER or MetaCyc_GJED_2434_MONOMER.
- L-histidinol(1+) + phosphate <-> L-histidinol phosphate(1-) + H2O in the intracellular. L-Histidinol-phosphate phosphohydrolase (EC 3.1.3.15), encoded by CD196_0683 or CD196_0950 or CD196_2054 or MetaCyc_GJED_766_MONOMER.
- 3-(imidazol-4-yl)-2-oxopropyl phosphate(2-) + H2O <-> D-erythro-1-(imidazol-4-yl)glycerol 3-phosphate(2-) in the intracellular. D-erythro-1-(Imidazol-4-yl)glycerol 3-phosphate hydro-lyase (EC 4.2.1.19), encoded by CD196_1422 or MetaCyc_GJED_1507_MONOMER.
- H(+) + D-erythro-1-(imidazol-4-yl)glycerol 3-phosphate(2-) + 5-amino-1-(5-phospho-D-ribosyl)imidazole-4-carboxamide(2-) + L-glutamate <-> 5-[(5-phospho-1-deoxy-D-ribulos-1-ylimino)methylamino]-1-(5-phospho-D-ribosyl)imidazole-4-carboxamide + L-glutamine zwitterion in the intracellular. R04558 (EC 2.4.2.-, 4.1.3.-), encoded by CD196_1425 or CD196_1423 or MetaCyc_GJED_1508_MONOMER or MetaCyc_GJED_1510_MONOMER.
- 1-(5-phospho-D-ribosyl)-5-[(5-phospho-D-ribosylamino)methylideneamino]imidazole-4-carboxamide(4-) <-> 5-[(5-phospho-1-deoxy-D-ribulos-1-ylimino)methylamino]-1-(5-phospho-D-ribosyl)imidazole-4-carboxamide in the intracellular. N-(5'-Phospho-D-ribosylformimino)-5-amino-1- (5''-phospho-D-ribosyl)-4-imidazolecarboxamide ketol-isomerase (EC 5.3.1.16), encoded by CD196_1424 or MetaCyc_GJED_1509_MONOMER or MetaCyc_GJED_1536_MONOMER.
- 1-(5-phospho-D-ribosyl)-5-[(5-phospho-D-ribosylamino)methylideneamino]imidazole-4-carboxamide(4-) <-> 1-(5-phosphoribosyl)-5'-AMP + H2O in the intracellular. 1-(5-phospho-D-ribosyl)-AMP 1,6-hydrolase (EC 3.5.4.19), encoded by CD196_1426 or MetaCyc_GJED_1511_MONOMER.
- H(+) + S-adenosyl-L-homocysteine + N(pros)-methyl-L-histidine <-> L-histidine zwitterion + S-adenosyl-L-methionine in the intracellular. S-adenosyl-L-methionine:L-histidine N-methyltransferase (EC 2.1.1.-), encoded by CD196_0392.
- H2O + L-histidinal + NAD(+) <-> 2 H(+) + NADH(2-) + L-histidine zwitterion in the intracellular. L-histidinal:NAD+ oxidoreductase (EC 1.1.1.23), encoded by CD196_1504 or MetaCyc_GJED_1589_MONOMER.
- 2 H(+) + NADH(2-) + imidazole-4-acetate <-> imidazole-4-acetaldehyde + H2O + NAD(+) in the intracellular. Imidazole acetaldehyde:NAD+ oxidoreductase (EC 1.2.1.3), encoded by CD196_2070.
- H(+) + NADH(2-) + L-histidinal <-> L-histidinol(1+) + NAD(+) in the intracellular. L-Histidinol:NAD+ oxidoreductase (EC 1.1.1.23), encoded by CD196_1504 or MetaCyc_GJED_1589_MONOMER.

Genes: CD196_2070, CD196_1419, CD196_1420, MetaCyc_GJED_1504_MONOMER, MetaCyc_GJED_1505_MONOMER, CD196_1504, MetaCyc_GJED_1589_MONOMER, CD196_0683, CD196_0950, CD196_2054, MetaCyc_GJED_766_MONOMER, CD196_1421, CD196_2064, MetaCyc_GJED_1506_MONOMER, MetaCyc_GJED_2147_MONOMER, MetaCyc_GJED_2434_MONOMER, CD196_1422, MetaCyc_GJED_1507_MONOMER, CD196_1424, MetaCyc_GJED_1509_MONOMER, MetaCyc_GJED_1536_MONOMER, CD196_1426, MetaCyc_GJED_1511_MONOMER, CD196_1425, CD196_1423, MetaCyc_GJED_1508_MONOMER, MetaCyc_GJED_1510_MONOMER, CD196_0392

Subsystem: Histidine metabolism